Glutamate metabolism in Homo sapiens
Subsystem of enterocyte_VMH (Anna-cell/mimeco), a genome-scale metabolic model of Homo sapiens. It holds 5 reactions and 6 genes.
The model file names no subsystems; reactions are grouped by the subsystem or pathway that their identifiers have in BiGG, VMH, KEGG or MetaCyc, so a group may be only a fragment of its pathway.

1. 4-aminobutyrate transaminase, reversible (mitochondrial) (ABTArm), EC 2.6.1.19
   4-Aminobutanoate + 2-Oxoglutarate <-> L-glutamate(1-) + Succinic semialdehyde  (mitochondrion)
   Genes: ABAT or ABAT

2. Succinate-semialdehyde:NAD+ oxidoreductase, mitochondria (SSALxm), EC 1.2.1.16, 1.2.1.24
   Succinic semialdehyde + NAD+ + H2O -> NADH + 2 H+ + Succinate  (mitochondrion)

3. carbamoyl-phosphate synthase (ammonia) (mitochondria (CBPSam), EC 6.3.4.16, 6.3.5.5
   2 ATP(4-) + Bicarbonate + Ammonium -> 2 H+ + 2 ADP + phosphate + Carbamoyl phosphate  (mitochondrion)
   Genes: CPS1 or CPS1

4. glutamine synthetase (GLNS), EC 6.3.1.2
   L-glutamate(1-) + ATP(4-) + Ammonium -> H+ + ADP + phosphate + L-glutamine  (cytosol)
   Genes: GLUL or LGSN

5. glutaminase (mitochondrial) (GLUNm), EC 1.4.1.13, 1.4.7.1, 3.5.1.2
   H2O + L-glutamine -> L-glutamate(1-) + Ammonium  (mitochondrion)
   Genes: GLS or GLS2 or GLS2